AGORA2 Escherichia coli 90 0039: Transport, periplasmatic (part 4 of 6)
Organism: Escherichia coli 90 0039
1141 reactions.

570. Glycine betaine transport via ABC system, periplasmatic (GLYBabcpp)
   ATP [cytosol] + glycine betaine [periplasm] + Water [cytosol] → ADP [cytosol] + glycine betaine [cytosol] + proton [cytosol] + hydrogenphosphate [cytosol]

571. Glycine betaine transport via proton symport, reversible, periplasmatic (GLYBt2rpp)
   glycine betaine [periplasm] + proton [periplasm] ⇌ glycine betaine [cytosol] + proton [cytosol]

572. Glycerol 3-phosphate diffusion extracellular to periplasm (GLYC3Ptex)
   Glycerol 3-phosphate [extracellular space] ⇌ Glycerol 3-phosphate [periplasm]

573. sn-Glycerol 3-phosphate transport via ABC system, periplasmatic (GLYC3Pabcpp), EC 3.6.3.20
   ATP [cytosol] + Glycerol 3-phosphate [periplasm] + Water [cytosol] → ADP [cytosol] + Glycerol 3-phosphate [cytosol] + proton [cytosol] + hydrogenphosphate [cytosol]

574. glycerol-3-phosphate transport in via proton symport irreversible, periplasmatic (GLYC3Ptipp)
   Glycerol 3-phosphate [periplasm] + proton [periplasm] → Glycerol 3-phosphate [cytosol] + proton [cytosol]

575. Gly-Cys diffusion extracellular to periplasm (GLYCYStex)
   Gly-Cys [extracellular space] ⇌ Gly-Cys [periplasm]

576. Gly-Cys ABC transporter, periplasmatic (GLYCYSabcpp)
   ATP [cytosol] + Gly-Cys [periplasm] + Water [cytosol] → ADP [cytosol] + Gly-Cys [cytosol] + proton [cytosol] + hydrogenphosphate [cytosol]

577. Glycerol diffusion extracellular to periplasm (GLYCtex)
   Glycerol [extracellular space] ⇌ Glycerol [periplasm]

578. Glycerol Transport via Channel, periplasmatic (GLYCtpp)
   Glycerol [cytosol] ⇌ Glycerol [periplasm]

579. Glycyl-L-glutamine diffusion extracellular to periplasm (GLYGLNtex)
   Glycyl-L-glutamine [extracellular space] ⇌ Glycyl-L-glutamine [periplasm]

580. Glycyl-L-glutamine transport via ABC system, periplasmatic (GLYGLNabcpp)
   ATP [cytosol] + Glycyl-L-glutamine [periplasm] + Water [cytosol] → ADP [cytosol] + Glycyl-L-glutamine [cytosol] + proton [cytosol] + hydrogenphosphate [cytosol]

581. Glycyl-L-glutamate diffusion extracellular to periplasm (GLYGLUtex)
   Glycyl-L-glutamate [extracellular space] ⇌ Glycyl-L-glutamate [periplasm]

582. Glycyl-L-glutamate transport via ABC system, periplasmatic (GLYGLUabcpp)
   ATP [cytosol] + Glycyl-L-glutamate [periplasm] + Water [cytosol] → ADP [cytosol] + Glycyl-L-glutamate [cytosol] + proton [cytosol] + hydrogenphosphate [cytosol]

583. Glycylleucine diffusion extracellular to periplasm (GLYLEUtex)
   Glycylleucine [extracellular space] ⇌ Glycylleucine [periplasm]

584. Transport of Glycylleucine by the Apical Pept1 Amino Acid Transporters, periplasmatic (GLYLEUPEPT1tcpp)
   Glycylleucine [periplasm] + proton [periplasm] → Glycylleucine [cytosol] + proton [cytosol]

585. Glycyl-L-methionine diffusion extracellular to periplasm (GLYMETtex)
   Glycyl-L-methionine [extracellular space] ⇌ Glycyl-L-methionine [periplasm]

586. Glycyl-L-methionine transport via ABC system, periplasmatic (GLYMETabcpp)
   ATP [cytosol] + Glycyl-L-methionine [periplasm] + Water [cytosol] → ADP [cytosol] + Glycyl-L-methionine [cytosol] + proton [cytosol] + hydrogenphosphate [cytosol]

587. Glycylphenylalanine diffusion extracellular to periplasm (GLYPHEtex)
   Glycylphenylalanine [extracellular space] ⇌ Glycylphenylalanine [periplasm]

588. Glycyl-L-phenylalanine transport via ABC system, periplasmatic (GLYPHEabcpp)
   ATP [cytosol] + Glycylphenylalanine [periplasm] + Water [cytosol] → ADP [cytosol] + Glycylphenylalanine [cytosol] + proton [cytosol] + hydrogenphosphate [cytosol]

589. Glycylproline diffusion extracellular to periplasm (GLYPROtex)
   Glycylproline [extracellular space] ⇌ Glycylproline [periplasm]

590. Glycyl-L-proline transport via ABC system, periplasmatic (GLYPROabcpp)
   ATP [cytosol] + Glycylproline [periplasm] + Water [cytosol] → ADP [cytosol] + Glycylproline [cytosol] + proton [cytosol] + hydrogenphosphate [cytosol]

591. Glycyl-L-tyrosine diffusion extracellular to periplasm (GLYTYRtex)
   Glycyl-L-tyrosine [extracellular space] ⇌ Glycyl-L-tyrosine [periplasm]

592. Glycyl-L-tyrosine transport via ABC system, periplasmatic (GLYTYRabcpp)
   ATP [cytosol] + Glycyl-L-tyrosine [periplasm] + Water [cytosol] → ADP [cytosol] + Glycyl-L-tyrosine [cytosol] + proton [cytosol] + hydrogenphosphate [cytosol]

593. Glycine diffusion extracellular to periplasm (GLYtex)
   Glycine [extracellular space] ⇌ Glycine [periplasm]

594. Glycine Reversible Transport via Proton Symport, periplasmatic (GLYt2rpp)
   Glycine [periplasm] + proton [periplasm] ⇌ Glycine [cytosol] + proton [cytosol]

595. Gemfibrozil 1-O-Beta-Glucuronide diffusion extracellular to periplasm (GMFL_GLCtex)
   Gemfibrozil 1-O-Beta-Glucuronide [extracellular space] ⇌ Gemfibrozil 1-O-Beta-Glucuronide [periplasm]

596. Glucuronate transport in via proton symport Gemfibrozil 1-O-Beta-Glucuronide, periplasmatic (GMFL_GLCt2pp)
   Gemfibrozil 1-O-Beta-Glucuronide [periplasm] + proton [periplasm] → Gemfibrozil 1-O-Beta-Glucuronide [cytosol] + proton [cytosol]

597. M3 Glucuronide diffusion extracellular to periplasm (GMFL_MIII_GLCtex)
   M3 Glucuronide [extracellular space] ⇌ M3 Glucuronide [periplasm]

598. Glucuronate transport in via proton symport M3 Glucuronide, periplasmatic (GMFL_MIII_GLCt2pp)
   M3 Glucuronide [periplasm] + proton [periplasm] → M3 Glucuronide [cytosol] + proton [cytosol]

599. beta-glucuronidase reaction product export Gemfibrozil M3 (Benzoic Acid Metabolite), periplasmatic (GMFL_MIIItepp)
   Gemfibrozil M3 (Benzoic Acid Metabolite) [cytosol] → Gemfibrozil M3 (Benzoic Acid Metabolite) [periplasm]

600. Gemfibrozil M3 (Benzoic Acid Metabolite) diffusion extracellular to periplasm (GMFL_MIIItex)
   Gemfibrozil M3 (Benzoic Acid Metabolite) [extracellular space] ⇌ Gemfibrozil M3 (Benzoic Acid Metabolite) [periplasm]

601. M2 Glucuronide diffusion extracellular to periplasm (GMFL_MII_GLCtex)
   M2 Glucuronide [extracellular space] ⇌ M2 Glucuronide [periplasm]

602. Glucuronate transport in via proton symport M2 Glucuronide, periplasmatic (GMFL_MII_GLCt2pp)
   M2 Glucuronide [periplasm] + proton [periplasm] → M2 Glucuronide [cytosol] + proton [cytosol]

603. beta-glucuronidase reaction product export Gemfibrozil M2 (Benzyl Alcohol Metabolite), periplasmatic (GMFL_MIItepp)
   Gemfibrozil M2 (Benzyl Alcohol Metabolite) [cytosol] → Gemfibrozil M2 (Benzyl Alcohol Metabolite) [periplasm]

604. Gemfibrozil M2 (Benzyl Alcohol Metabolite) diffusion extracellular to periplasm (GMFL_MIItex)
   Gemfibrozil M2 (Benzyl Alcohol Metabolite) [extracellular space] ⇌ Gemfibrozil M2 (Benzyl Alcohol Metabolite) [periplasm]

605. M1 Glucuronide diffusion extracellular to periplasm (GMFL_MI_GLCtex)
   M1 Glucuronide [extracellular space] ⇌ M1 Glucuronide [periplasm]

606. Glucuronate transport in via proton symport M1 Glucuronide, periplasmatic (GMFL_MI_GLCt2pp)
   M1 Glucuronide [periplasm] + proton [periplasm] → M1 Glucuronide [cytosol] + proton [cytosol]

607. beta-glucuronidase reaction product export Gemfibrozil M1 (4-Ring Hydroxylated Metabolite), periplasmatic (GMFL_MItepp)
   Gemfibrozil M1 (4-Ring Hydroxylated Metabolite) [cytosol] → Gemfibrozil M1 (4-Ring Hydroxylated Metabolite) [periplasm]

608. Gemfibrozil M1 (4-Ring Hydroxylated Metabolite) diffusion extracellular to periplasm (GMFL_MItex)
   Gemfibrozil M1 (4-Ring Hydroxylated Metabolite) [extracellular space] ⇌ Gemfibrozil M1 (4-Ring Hydroxylated Metabolite) [periplasm]

609. beta-glucuronidase reaction product export Gemfibrozil, periplasmatic (GMFLtepp)
   Gemfibrozil [cytosol] → Gemfibrozil [periplasm]

610. Gemfibrozil diffusion extracellular to periplasm (GMFLtex)
   Gemfibrozil [extracellular space] ⇌ Gemfibrozil [periplasm]

611. Guanosine diffusion extracellular to periplasm (GSNtex)
   Guanosine [extracellular space] ⇌ Guanosine [periplasm]

612. Guanosine Transport in via Proton Symport Reversible, periplasmatic (GSNt2rpp)
   Guanosine [periplasm] + proton [periplasm] ⇌ Guanosine [cytosol] + proton [cytosol]

613. glucuronide-thiomethyl-acetaminophen conjugate diffusion extracellular to periplasm (GTACMPtex)
   glucuronide-thiomethyl-acetaminophen conjugate [extracellular space] ⇌ glucuronide-thiomethyl-acetaminophen conjugate [periplasm]

614. Glucuronate transport in via proton symport glucuronide-thiomethyl-acetaminophen conjugate, periplasmatic (GTACMPt2pp)
   glucuronide-thiomethyl-acetaminophen conjugate [periplasm] + proton [periplasm] → glucuronide-thiomethyl-acetaminophen conjugate [cytosol] + proton [cytosol]

615. Water diffusion extracellular to periplasm (H2Otex)
   Water [extracellular space] ⇌ Water [periplasm]

616. H2O Transport via Diffusion, periplasmatic (H2Otpp)
   Water [periplasm] ⇌ Water [cytosol]

617. hydrogen transport, periplasmatic (H2tdpp)
   Hydrogen [cytosol] ⇌ Hydrogen [periplasm]

618. Hydrogen diffusion extracellular to periplasm (H2tex)
   Hydrogen [extracellular space] ⇌ Hydrogen [periplasm]

619. Hexadecanoate (n-C16:0) diffusion extracellular to periplasm (HDCAtex)
   Hexadecanoate (n-C16:0) [extracellular space] ⇌ Hexadecanoate (n-C16:0) [periplasm]

620. Hexadecanoate transport via proton symport, periplasmatic (HDCAt2pp)
   proton [periplasm] + Hexadecanoate (n-C16:0) [periplasm] → proton [cytosol] + Hexadecanoate (n-C16:0) [cytosol]

621. hexanesulfonate diffusion extracellular to periplasm (HEXStex)
   hexanesulfonate [extracellular space] ⇌ hexanesulfonate [periplasm]

622. hexanesulfonate transport via ABC system, periplasmatic (HEXSabcpp)
   ATP [cytosol] + Water [cytosol] + hexanesulfonate [periplasm] → ADP [cytosol] + proton [cytosol] + hexanesulfonate [cytosol] + hydrogenphosphate [cytosol]

623. Mercury (Hg+2) ABC transporter, periplasmatic (HG2abcpp)
   ATP [cytosol] + Water [cytosol] + Hg2+ [cytosol] → ADP [cytosol] + proton [cytosol] + Hg2+ [periplasm] + hydrogenphosphate [cytosol]

624. Hg2+ diffusion extracellular to periplasm (HG2tex)
   Hg2+ [extracellular space] ⇌ Hg2+ [periplasm]

625. L-histidine diffusion extracellular to periplasm (HIS_Ltex)
   L-histidine [extracellular space] ⇌ L-histidine [periplasm]

626. Transport of L-Histidine by Y+ Transporter, periplasmatic (HISCAT1pp)
   L-histidine [cytosol] ⇌ L-histidine [periplasm]

627. L-histidine transport via ABC system, periplasmatic (HISabcpp), EC 3.6.3.21
   ATP [cytosol] + Water [cytosol] + L-histidine [periplasm] → ADP [cytosol] + proton [cytosol] + L-histidine [cytosol] + hydrogenphosphate [cytosol]

628. L histidine transport in via proton symport, periplasmatic (HISt2pp)
   proton [periplasm] + L-histidine [periplasm] → proton [cytosol] + L-histidine [cytosol]

629. Hesperetin 3,7-Diglucuronide diffusion extracellular to periplasm (HST_37_DIGLCtex)
   Hesperetin 3,7-Diglucuronide [extracellular space] ⇌ Hesperetin 3,7-Diglucuronide [periplasm]

630. Glucuronate transport in via proton symport Hesperetin 3 7-Diglucuronide, periplasmatic (HST_37_DIGLCt2pp)
   proton [periplasm] + Hesperetin 3,7-Diglucuronide [periplasm] → proton [cytosol] + Hesperetin 3,7-Diglucuronide [cytosol]

631. Hesperetin 3-O-Glucuronide 7-Sulfate diffusion extracellular to periplasm (HST_3GLC_7Stex)
   Hesperetin 3-O-Glucuronide 7-Sulfate [extracellular space] ⇌ Hesperetin 3-O-Glucuronide 7-Sulfate [periplasm]

632. Glucuronate transport in via proton symport Hesperetin 3-O-Glucuronide 7-Sulfate, periplasmatic (HST_3GLC_7St2pp)
   proton [periplasm] + Hesperetin 3-O-Glucuronide 7-Sulfate [periplasm] → proton [cytosol] + Hesperetin 3-O-Glucuronide 7-Sulfate [cytosol]

633. Hesperetin 3-O-Glucuronide (Aglycone Of Hesperidin) diffusion extracellular to periplasm (HST_3_GLCtex)
   Hesperetin 3-O-Glucuronide (Aglycone Of Hesperidin) [extracellular space] ⇌ Hesperetin 3-O-Glucuronide (Aglycone Of Hesperidin) [periplasm]

634. Glucuronate transport in via proton symport Hesperetin 3-O-Glucuronide (Aglycone Of Hesperidin), periplasmatic (HST_3_GLCt2pp)
   proton [periplasm] + Hesperetin 3-O-Glucuronide (Aglycone Of Hesperidin) [periplasm] → proton [cytosol] + Hesperetin 3-O-Glucuronide (Aglycone Of Hesperidin) [cytosol]

635. beta-glucuronidase reaction product export Hesperetin 3-O-Glucuronide (Aglycone Of Hesperidin), periplasmatic (HST_3_GLCtepp)
   Hesperetin 3-O-Glucuronide (Aglycone Of Hesperidin) [cytosol] → Hesperetin 3-O-Glucuronide (Aglycone Of Hesperidin) [periplasm]

636. beta-glucuronidase reaction product export Hesperetin 3-O-Sulfate, periplasmatic (HST_3_Stepp)
   Hesperetin 3-O-Sulfate [cytosol] → Hesperetin 3-O-Sulfate [periplasm]

637. Hesperetin 3-O-Sulfate diffusion extracellular to periplasm (HST_3_Stex)
   Hesperetin 3-O-Sulfate [extracellular space] ⇌ Hesperetin 3-O-Sulfate [periplasm]

638. Hesperetin 7-O-Glucuronide 3-Sulfate diffusion extracellular to periplasm (HST_7GLC_3Stex)
   Hesperetin 7-O-Glucuronide 3-Sulfate [extracellular space] ⇌ Hesperetin 7-O-Glucuronide 3-Sulfate [periplasm]

639. Glucuronate transport in via proton symport Hesperetin 7-O-Glucuronide 3-Sulfate, periplasmatic (HST_7GLC_3St2pp)
   proton [periplasm] + Hesperetin 7-O-Glucuronide 3-Sulfate [periplasm] → proton [cytosol] + Hesperetin 7-O-Glucuronide 3-Sulfate [cytosol]

640. Hesperetin 7-O-Glucuronide (Aglycone Of Hesperidin) diffusion extracellular to periplasm (HST_7_GLCtex)
   Hesperetin 7-O-Glucuronide (Aglycone Of Hesperidin) [extracellular space] ⇌ Hesperetin 7-O-Glucuronide (Aglycone Of Hesperidin) [periplasm]

641. Glucuronate transport in via proton symport Hesperetin 7-O-Glucuronide (Aglycone Of Hesperidin), periplasmatic (HST_7_GLCt2pp)
   proton [periplasm] + Hesperetin 7-O-Glucuronide (Aglycone Of Hesperidin) [periplasm] → proton [cytosol] + Hesperetin 7-O-Glucuronide (Aglycone Of Hesperidin) [cytosol]

642. beta-glucuronidase reaction product export Hesperetin 7-O-Glucuronide (Aglycone Of Hesperidin), periplasmatic (HST_7_GLCtepp)
   Hesperetin 7-O-Glucuronide (Aglycone Of Hesperidin) [cytosol] → Hesperetin 7-O-Glucuronide (Aglycone Of Hesperidin) [periplasm]

643. beta-glucuronidase reaction product export Hesperetin 7-O-Sulfate, periplasmatic (HST_7_Stepp)
   Hesperetin 7-O-Sulfate [cytosol] → Hesperetin 7-O-Sulfate [periplasm]

644. Hesperetin 7-O-Sulfate diffusion extracellular to periplasm (HST_7_Stex)
   Hesperetin 7-O-Sulfate [extracellular space] ⇌ Hesperetin 7-O-Sulfate [periplasm]

645. beta-glucuronidase reaction product export Hesperetin, periplasmatic (HSTtepp)
   Hesperetin [cytosol] → Hesperetin [periplasm]

646. Hesperetin diffusion extracellular to periplasm (HSTtex)
   Hesperetin [extracellular space] ⇌ Hesperetin [periplasm]

647. Hypoxanthine diffusion extracellular to periplasm (HXANtex)
   Hypoxanthine [extracellular space] ⇌ Hypoxanthine [periplasm]

648. Hypoxanthine transport irreversible, periplasmatic (HYXNtipp)
   Hypoxanthine [periplasm] → Hypoxanthine [cytosol]

649. proton diffusion extracellular to periplasm (Htex)
   proton [extracellular space] ⇌ proton [periplasm]

650. ibuprofen acyl glucuronide diffusion extracellular to periplasm (IBUPGLUCtex)
   ibuprofen acyl glucuronide [extracellular space] ⇌ ibuprofen acyl glucuronide [periplasm]

651. Glucuronate transport in via proton symport ibuprofen acyl glucuronide, periplasmatic (IBUPGLUCt2pp)
   proton [periplasm] + ibuprofen acyl glucuronide [periplasm] → proton [cytosol] + ibuprofen acyl glucuronide [cytosol]

652. beta-glucuronidase reaction product export ibuprofen-S, periplasmatic (IBUP_Stepp)
   ibuprofen-S [cytosol] → ibuprofen-S [periplasm]

653. ibuprofen-S diffusion extracellular to periplasm (IBUP_Stex)
   ibuprofen-S [extracellular space] ⇌ ibuprofen-S [periplasm]

654. L-Idonate diffusion extracellular to periplasm (IDON_Ltex)
   L-Idonate [extracellular space] ⇌ L-Idonate [periplasm]

655. L-idonate transport via proton symport, reversible, periplasmatic (IDONt2rpp), EC 3.6.3
   proton [periplasm] + L-Idonate [periplasm] ⇌ proton [cytosol] + L-Idonate [cytosol]

656. L-isoleucine diffusion extracellular to periplasm (ILE_Ltex)
   L-isoleucine [extracellular space] ⇌ L-isoleucine [periplasm]

657. L-isoleucine transport via ABC system, periplasmatic (ILEabcpp)
   ATP [cytosol] + Water [cytosol] + L-isoleucine [periplasm] → ADP [cytosol] + proton [cytosol] + L-isoleucine [cytosol] + hydrogenphosphate [cytosol]

658. L-isoleucine reversible transport via proton symport, periplasmatic (ILEt2rpp)
   proton [periplasm] + L-isoleucine [periplasm] ⇌ proton [cytosol] + L-isoleucine [cytosol]

659. Indomethacin Glucuronide diffusion extracellular to periplasm (IMN_GLCtex)
   Indomethacin Glucuronide [extracellular space] ⇌ Indomethacin Glucuronide [periplasm]

660. Glucuronate transport in via proton symport Indomethacin Glucuronide, periplasmatic (IMN_GLCt2pp)
   proton [periplasm] + Indomethacin Glucuronide [periplasm] → proton [cytosol] + Indomethacin Glucuronide [cytosol]

661. beta-glucuronidase reaction product export Indomethacin, periplasmatic (IMNtepp)
   Indomethacin [cytosol] → Indomethacin [periplasm]

662. Indomethacin diffusion extracellular to periplasm (IMNtex)
   Indomethacin [extracellular space] ⇌ Indomethacin [periplasm]

663. indole-3-acetate diffusion extracellular to periplasm (IND3ACtex)
   indole-3-acetate [extracellular space] ⇌ indole-3-acetate [periplasm]

664. Indole-3-acetate transport in via proton symport reversible, periplasmatic (IND3ACt2rpp)
   proton [periplasm] + indole-3-acetate [periplasm] ⇌ proton [cytosol] + indole-3-acetate [cytosol]

665. Indole diffusion extracellular to periplasm (INDOLEtex)
   Indole [extracellular space] ⇌ Indole [periplasm]

666. Indole transport via proton symport, reversible, periplasmatic (INDOLEt2rpp)
   proton [periplasm] + Indole [periplasm] ⇌ proton [cytosol] + Indole [cytosol]

667. Inosine diffusion extracellular to periplasm (INStex)
   Inosine [extracellular space] ⇌ Inosine [periplasm]

668. Inosine Transport in via Proton Symport, Reversible, periplasmatic (INSt2pp)
   proton [periplasm] + Inosine [periplasm] ⇌ proton [cytosol] + Inosine [cytosol]

669. Indanyl Glucuronide M1 diffusion extracellular to periplasm (INV_M1tex)
   Indanyl Glucuronide M1 [extracellular space] ⇌ Indanyl Glucuronide M1 [periplasm]

670. Glucuronate transport in via proton symport Indanyl Glucuronide M1, periplasmatic (INV_M1t2pp)
   proton [periplasm] + Indanyl Glucuronide M1 [periplasm] → proton [cytosol] + Indanyl Glucuronide M1 [cytosol]

671. beta-glucuronidase reaction product export Indinavir, periplasmatic (INVtepp)
   Indinavir [cytosol] → Indinavir [periplasm]

672. Indinavir diffusion extracellular to periplasm (INVtex)
   Indinavir [extracellular space] ⇌ Indinavir [periplasm]

673. Isethionic acid diffusion extracellular to periplasm (ISETACtex)
   Isethionic acid [extracellular space] ⇌ Isethionic acid [periplasm]

674. isethionate transport via ABC system, periplasmatic (ISETACabcpp)
   ATP [cytosol] + Water [cytosol] + Isethionic acid [periplasm] → ADP [cytosol] + proton [cytosol] + Isethionic acid [cytosol] + hydrogenphosphate [cytosol]

675. Isoniazid diffusion extracellular to periplasm (ISNZDtex)
   Isoniazid [extracellular space] ⇌ Isoniazid [periplasm]

676. Isoniazid permease, periplasmatic (ISNZDppp)
   Isoniazid [periplasm] ⇌ Isoniazid [cytosol]

677. Isosorbide 5-Mononitrate 2-Beta-D-Glucuronide diffusion extracellular to periplasm (ISOSORBIDE_5MN_GLCtex)
   Isosorbide 5-Mononitrate 2-Beta-D-Glucuronide [extracellular space] ⇌ Isosorbide 5-Mononitrate 2-Beta-D-Glucuronide [periplasm]

678. Glucuronate transport in via proton symport Isosorbide 5-Mononitrate 2-Beta-D-Glucuronide, periplasmatic (ISOSORBIDE_5MN_GLCt2pp)
   proton [periplasm] + Isosorbide 5-Mononitrate 2-Beta-D-Glucuronide [periplasm] → proton [cytosol] + Isosorbide 5-Mononitrate 2-Beta-D-Glucuronide [cytosol]

679. beta-glucuronidase reaction product export Isosorbide 5-Mononitrate, periplasmatic (ISOSORBIDE_5MNtepp)
   Isosorbide 5-Mononitrate [cytosol] → Isosorbide 5-Mononitrate [periplasm]

680. Isosorbide 5-Mononitrate  diffusion extracellular to periplasm (ISOSORBIDE_5MNtex)
   Isosorbide 5-Mononitrate [extracellular space] ⇌ Isosorbide 5-Mononitrate [periplasm]

681. Ketoprofen Glucuronide diffusion extracellular to periplasm (KPROFEN_GLCtex)
   Ketoprofen Glucuronide [extracellular space] ⇌ Ketoprofen Glucuronide [periplasm]

682. Glucuronate transport in via proton symport Ketoprofen Glucuronide, periplasmatic (KPROFEN_GLCt2pp)
   proton [periplasm] + Ketoprofen Glucuronide [periplasm] → proton [cytosol] + Ketoprofen Glucuronide [cytosol]

683. beta-glucuronidase reaction product export Ketoprofen (2-(3-Benzoylphenyl)Propionic Acid), periplasmatic (KPROFENtepp)
   Ketoprofen (2-(3-Benzoylphenyl)Propionic Acid) [cytosol] → Ketoprofen (2-(3-Benzoylphenyl)Propionic Acid) [periplasm]

684. Ketoprofen (2-(3-Benzoylphenyl)Propionic Acid) diffusion extracellular to periplasm (KPROFENtex)
   Ketoprofen (2-(3-Benzoylphenyl)Propionic Acid) [extracellular space] ⇌ Ketoprofen (2-(3-Benzoylphenyl)Propionic Acid) [periplasm]

685. potassium diffusion extracellular to periplasm (Ktex)
   potassium [extracellular space] ⇌ potassium [periplasm]

686. potassium transport via uniport reversible (facilitated diffusion), periplasmatic (Kt1rpp)
   potassium [periplasm] ⇌ potassium [cytosol]

687. potassium proton antiporter irreversible, periplasmatic (Kt3pp)
   proton [periplasm] + potassium [cytosol] → proton [cytosol] + potassium [periplasm]

688. Lactulose diffusion extracellular to periplasm (LACTLtex)
   Lactulose [extracellular space] ⇌ Lactulose [periplasm]

689. Lactulose transport via proton symport, periplasmatic (LACTLtpp)
   proton [periplasm] + Lactulose [periplasm] ⇌ proton [cytosol] + Lactulose [cytosol]

690. D-lactate diffusion extracellular to periplasm (LAC_Dtex)
   D-lactate [extracellular space] ⇌ D-lactate [periplasm]

691. D-Lactate Transport via Proton Symport, periplasmatic (D_LACt2pp)
   proton [periplasm] + D-lactate [periplasm] ⇌ proton [cytosol] + D-lactate [cytosol]

692. L-lactate diffusion extracellular to periplasm (LAC_Ltex)
   L-lactate [extracellular space] ⇌ L-lactate [periplasm]

693. L-Lactate Reversible Transport via Proton Symport, periplasmatic (L_LACt2rpp)
   proton [periplasm] + L-lactate [periplasm] ⇌ proton [cytosol] + L-lactate [cytosol]

694. Lactose diffusion extracellular to periplasm (LCTStex)
   Lactose [extracellular space] ⇌ Lactose [periplasm]

695. lactose transport via ABC system (import), periplasmatic (LCTSabcpp)
   ATP [cytosol] + Water [cytosol] + Lactose [periplasm] → ADP [cytosol] + proton [cytosol] + Lactose [cytosol] + hydrogenphosphate [cytosol]

696. Lactose transport via proton symport, periplasmatic (LCTStpp)
   proton [periplasm] + Lactose [periplasm] ⇌ proton [cytosol] + Lactose [cytosol]

697. L-cysteate(1-) diffusion extracellular to periplasm (LCYSTtex)
   L-cysteate(1-) [extracellular space] ⇌ L-cysteate(1-) [periplasm]

698. L-cysteate transport via ABC system, periplasmatic (LCYSTabcpp)
   L-cysteate(1-) [periplasm] + ATP [cytosol] + Water [cytosol] → L-cysteate(1-) [cytosol] + ADP [cytosol] + proton [cytosol] + hydrogenphosphate [cytosol]

699. L-leucine diffusion extracellular to periplasm (LEU_Ltex)
   L-leucine [extracellular space] ⇌ L-leucine [periplasm]

700. L-leucine transport via ABC system, periplasmatic (LEUabcpp)
   ATP [cytosol] + Water [cytosol] + L-leucine [periplasm] → ADP [cytosol] + proton [cytosol] + L-leucine [cytosol] + hydrogenphosphate [cytosol]

701. L-leucine reversible transport via proton symport, periplasmatic (LEUt2rpp)
   proton [periplasm] + L-leucine [periplasm] ⇌ proton [cytosol] + L-leucine [cytosol]

702. beta-glucuronidase reaction product export Losartan-E3174/ losartan-M6, periplasmatic (LST4EXPtepp)
   Losartan-E3174/ losartan-M6 [cytosol] → Losartan-E3174/ losartan-M6 [periplasm]

703. Losartan-E3174/ losartan-M6 diffusion extracellular to periplasm (LST4EXPtex)
   Losartan-E3174/ losartan-M6 [extracellular space] ⇌ Losartan-E3174/ losartan-M6 [periplasm]

704. Losartan-N1-glucuronide diffusion extracellular to periplasm (LSTN1GLUCtex)
   Losartan-N1-glucuronide [extracellular space] ⇌ Losartan-N1-glucuronide [periplasm]

705. Glucuronate transport in via proton symport Losartan-N1-glucuronide, periplasmatic (LSTN1GLUCt2pp)
   proton [periplasm] + Losartan-N1-glucuronide [periplasm] → proton [cytosol] + Losartan-N1-glucuronide [cytosol]

706. Losartan-M4 (glucuronide derivative) diffusion extracellular to periplasm (LSTNM4tex)
   Losartan-M4 (glucuronide derivative) [extracellular space] ⇌ Losartan-M4 (glucuronide derivative) [periplasm]

707. Glucuronate transport in via proton symport Losartan-M4 (glucuronide derivative), periplasmatic (LSTNM4t2pp)
   proton [periplasm] + Losartan-M4 (glucuronide derivative) [periplasm] → proton [cytosol] + Losartan-M4 (glucuronide derivative) [cytosol]

708. Losartan-N2-glucuronide / Losartan-M7 diffusion extracellular to periplasm (LSTNM7tex)
   Losartan-N2-glucuronide / Losartan-M7 [extracellular space] ⇌ Losartan-N2-glucuronide / Losartan-M7 [periplasm]

709. Glucuronate transport in via proton symport Losartan-N2-glucuronide / Losartan-M7, periplasmatic (LSTNM7t2pp)
   proton [periplasm] + Losartan-N2-glucuronide / Losartan-M7 [periplasm] → proton [cytosol] + Losartan-N2-glucuronide / Losartan-M7 [cytosol]

710. beta-glucuronidase reaction product export Losartan, periplasmatic (LSTNtepp)
   Losartan [cytosol] → Losartan [periplasm]

711. Losartan diffusion extracellular to periplasm (LSTNtex)
   Losartan [extracellular space] ⇌ Losartan [periplasm]

712. Glycodeoxycholic Acid diffusion extracellular to periplasm (M01989tex)
   Glycodeoxycholic Acid [extracellular space] ⇌ Glycodeoxycholic Acid [periplasm]

713. Maltohexaose diffusion extracellular to periplasm (MALTHXtex)
   Maltohexaose [extracellular space] ⇌ Maltohexaose [periplasm]

714. maltohexaose transport via ABC system, periplasmatic (MALTHXabcpp)
   ATP [cytosol] + Water [cytosol] + Maltohexaose [periplasm] → ADP [cytosol] + proton [cytosol] + Maltohexaose [cytosol] + hydrogenphosphate [cytosol]

715. maltotriose diffusion extracellular to periplasm (MALTTRtex)
   maltotriose [extracellular space] ⇌ maltotriose [periplasm]

716. Maltotriose transport via ABC system, periplasmatic (MALTTRabcpp), EC 3.6.3
   ATP [cytosol] + Water [cytosol] + maltotriose [periplasm] → ADP [cytosol] + proton [cytosol] + maltotriose [cytosol] + hydrogenphosphate [cytosol]

717. Maltose diffusion extracellular to periplasm (MALTtex)
   Maltose [extracellular space] ⇌ Maltose [periplasm]

718. maltose transport via ABC system, periplasmatic (MALTabcpp), EC 3.6.3.19
   ATP [cytosol] + Water [cytosol] + Maltose [periplasm] → ADP [cytosol] + proton [cytosol] + Maltose [cytosol] + hydrogenphosphate [cytosol]

719. maltose transport via PEP:Pyr PTS, periplasmatic (MALTptspp)
   Maltose [periplasm] + Phosphoenolpyruvate [cytosol] → Maltose 6-phosphate [cytosol] + Pyruvate [cytosol]

720. (S)-malate(2-) diffusion extracellular to periplasm (MAL_Ltex)
   L-malate [extracellular space] ⇌ L-malate [periplasm]

721. Malate transport via proton symport (2 H), periplasmatic (MALt2_2pp)
   2 proton [periplasm] + L-malate [periplasm] → 2 proton [cytosol] + L-malate [cytosol]

722. L-malate reversible transport via proton symport, periplasmatic (MALt2rpp)
   proton [periplasm] + L-malate [periplasm] ⇌ proton [cytosol] + L-malate [cytosol]

723. D-Mannose 6-phosphate diffusion extracellular to periplasm (MAN6Ptex)
   D-Mannose 6-phosphate [extracellular space] ⇌ D-Mannose 6-phosphate [periplasm]

724. Mannose-6-phosphate transport via phosphate antiport, periplasmatic (MAN6Pt6_2pp)
   D-Mannose 6-phosphate [periplasm] + 2 hydrogenphosphate [cytosol] → D-Mannose 6-phosphate [cytosol] + 2 hydrogenphosphate [periplasm]

725. mannotriose (beta-1,4) diffusion extracellular to periplasm (MANTRtex)
   mannotriose (beta-1,4) [extracellular space] ⇌ mannotriose (beta-1,4) [periplasm]

726. mannotriose transport via ABC transporter, periplasmatic (MANTRabcpp)
   ATP [cytosol] + Water [cytosol] + mannotriose (beta-1,4) [periplasm] → ADP [cytosol] + proton [cytosol] + mannotriose (beta-1,4) [cytosol] + hydrogenphosphate [cytosol]

727. D-Mannose diffusion extracellular to periplasm (MANtex)
   D-Mannose [extracellular space] ⇌ D-Mannose [periplasm]

728. mannose transport via ABC transporter, periplasmatic (MANabcpp)
   ATP [cytosol] + Water [cytosol] + D-Mannose [periplasm] → ADP [cytosol] + proton [cytosol] + D-Mannose [cytosol] + hydrogenphosphate [cytosol]

729. D-mannose transport via PEP:Pyr PTS, periplasmatic (MANptspp)
   D-Mannose [periplasm] + Phosphoenolpyruvate [cytosol] → D-Mannose 6-phosphate [cytosol] + Pyruvate [cytosol]

730. Midazolam-Glucuronide diffusion extracellular to periplasm (MDZGLCtex)
   Midazolam-Glucuronide [extracellular space] ⇌ Midazolam-Glucuronide [periplasm]

731. Glucuronate transport in via proton symport Midazolam-glucuronide, periplasmatic (MDZGLCt2pp)
   proton [periplasm] + Midazolam-Glucuronide [periplasm] → proton [cytosol] + Midazolam-Glucuronide [cytosol]

732. Midazolam Glucuronide diffusion extracellular to periplasm (MDZ_GLCtex)
   Midazolam Glucuronide [extracellular space] ⇌ Midazolam Glucuronide [periplasm]

733. Glucuronate transport in via proton symport Midazolam Glucuronide, periplasmatic (MDZ_GLCt2pp)
   proton [periplasm] + Midazolam Glucuronide [periplasm] → proton [cytosol] + Midazolam Glucuronide [cytosol]

734. beta-glucuronidase reaction product export Midazolam, periplasmatic (MDZtepp)
   Midazolam [cytosol] → Midazolam [periplasm]

735. Midazolam diffusion extracellular to periplasm (MDZtex)
   Midazolam [extracellular space] ⇌ Midazolam [periplasm]

736. Melibiose diffusion extracellular to periplasm (MELIBtex)
   Melibiose [extracellular space] ⇌ Melibiose [periplasm]

737. Melibiose transport in via symport, reversible, periplasmatic (MELIBt2rpp)
   proton [periplasm] + Melibiose [periplasm] ⇌ proton [cytosol] + Melibiose [cytosol]

738. methanol diffusion extracellular to periplasm (MEOHtex)
   methanol [extracellular space] ⇌ methanol [periplasm]

739. Methanol Diffusion, periplasmatic (MEOHt2pp)
   methanol [periplasm] ⇌ methanol [cytosol]

740. L-methionyl-L-alanine diffusion extracellular to periplasm (METALAtex)
   L-methionyl-L-alanine [extracellular space] ⇌ L-methionyl-L-alanine [periplasm]

741. L-methionyl-L-alanine transport via ABC system, periplasmatic (METALAabcpp)
   ATP [cytosol] + Water [cytosol] + L-methionyl-L-alanine [periplasm] → ADP [cytosol] + proton [cytosol] + L-methionyl-L-alanine [cytosol] + hydrogenphosphate [cytosol]

742. L-methionine-R-sulfoxide diffusion extracellular to periplasm (METSOX_R_Ltex)
   L-methionine-R-sulfoxide [extracellular space] ⇌ L-methionine-R-sulfoxide [periplasm]

743. L-methionine R-oxide transport via ABC system, periplasmatic (METSOX2abcpp)
   ATP [cytosol] + Water [cytosol] + L-methionine-R-sulfoxide [periplasm] → ADP [cytosol] + proton [cytosol] + L-methionine-R-sulfoxide [cytosol] + hydrogenphosphate [cytosol]

744. L-Methionine Sulfoxide diffusion extracellular to periplasm (METSOX_S_Ltex)
   L-Methionine Sulfoxide [extracellular space] ⇌ L-Methionine Sulfoxide [periplasm]

745. L-methionine S-oxide transport via ABC system, periplasmatic (METSOX1abcpp)
   ATP [cytosol] + Water [cytosol] + L-Methionine Sulfoxide [periplasm] → ADP [cytosol] + proton [cytosol] + L-Methionine Sulfoxide [cytosol] + hydrogenphosphate [cytosol]

746. D-Methionine diffusion extracellular to periplasm (MET_Dtex)
   D-Methionine [extracellular space] ⇌ D-Methionine [periplasm]

747. D-methionine transport via ABC system, periplasmatic (METDabcpp)
   ATP [cytosol] + Water [cytosol] + D-Methionine [periplasm] → ADP [cytosol] + proton [cytosol] + D-Methionine [cytosol] + hydrogenphosphate [cytosol]

748. L-methionine diffusion extracellular to periplasm (MET_Ltex)
   L-methionine [extracellular space] ⇌ L-methionine [periplasm]

749. L-methionine transport via ABC system, periplasmatic (METabcpp)
   ATP [cytosol] + Water [cytosol] + L-methionine [periplasm] → ADP [cytosol] + proton [cytosol] + L-methionine [cytosol] + hydrogenphosphate [cytosol]

750. magnesium diffusion extracellular to periplasm (MG2tex)
   magnesium [extracellular space] ⇌ magnesium [periplasm]

751. magnesium transport via ABC system, periplasmatic (MG2abcpp)
   ATP [cytosol] + Water [cytosol] + magnesium [periplasm] → ADP [cytosol] + proton [cytosol] + magnesium [cytosol] + hydrogenphosphate [cytosol]

752. magnesium transport in/out via permease (no H+), periplasmatic (MGt5pp)
   magnesium [cytosol] ⇌ magnesium [periplasm]

753. Misonidazole Glucuronide diffusion extracellular to periplasm (MISO_GLCtex)
   Misonidazole Glucuronide [extracellular space] ⇌ Misonidazole Glucuronide [periplasm]

754. Glucuronate transport in via proton symport Misonidazole Glucuronide, periplasmatic (MISO_GLCt2pp)
   proton [periplasm] + Misonidazole Glucuronide [periplasm] → proton [cytosol] + Misonidazole Glucuronide [cytosol]

755. beta-glucuronidase reaction product export Misonidazole, periplasmatic (MISOtepp)
   Misonidazole [cytosol] → Misonidazole [periplasm]

756. Misonidazole diffusion extracellular to periplasm (MISOtex)
   Misonidazole [extracellular space] ⇌ Misonidazole [periplasm]

757. Menaquinone Secretion/ Uptake (Menaquinone 8), periplasmatic (MK8tpp)
   Menaquinone 8 [cytosol] ⇌ Menaquinone 8 [periplasm]

758. Menaquinone 8 diffusion extracellular to periplasm (MQN8tex)
   Menaquinone 8 [extracellular space] ⇌ Menaquinone 8 [periplasm]

759. Mn2+ diffusion extracellular to periplasm (MN2tex)
   Mn2+ [extracellular space] ⇌ Mn2+ [periplasm]

760. manganese transport in via proton symport, periplasmatic (MNt2pp)
   proton [periplasm] + Mn2+ [periplasm] → proton [cytosol] + Mn2+ [cytosol]

761. D-Mannitol diffusion extracellular to periplasm (MNLtex)
   D-Mannitol [extracellular space] ⇌ D-Mannitol [periplasm]